One subsystem of AGORA2 Klebsiella pneumoniae UHKPC48, a genome-scale metabolic model of Klebsiella pneumoniae UHKPC48, version 2.01: 5 reactions and 11 genes.
Reactions are grouped by the subsystem they have in other AGORA2 strains.

reaction | equation | compartment | EC | gene rule | PMID
2,3-dihydroxybenzoate adenylate synthase | 2,3-Dihydroxybenzoate + ATP + H+ -> (2,3-Dihydroxybenzoyl)adenylate + Diphosphate | cytoplasm | 2.7.7.58 | HK51_RS00890 | -
Malonate decarboxylase | Malonate + H+ -> Acetate + CO2 | cytoplasm | 4.1.1.89 | HK51_RS11575 and HK51_RS11570 and (WP_002888347.1 or WP_004152239.1) and HK51_RS11580 and unknown genes and HK51_RS11560 | -
NADPH protein-disulfide oxidoreductase | NADP+ + Protein dithiol <-> H+ + NADPH + Protein disulfide | cytoplasm | - | HK51_RS02675 | -
triphosphoribosyl-dephospho-CoA synthase | ATP + Dephospho-CoA + H+ <-> Adenine + 2-(5-triphosphoribosyl)-3-dephospho-CoA | cytoplasm | - | WP_002913827.1 or HK51_RS11130 | -
Peptide-methionine thioredoxin-disulfide S-oxidoreductase | H2O + Peptide-L-methionine + Oxidized thioredoxin <-> Peptide-L-methionine (R)-S-oxide + Reduced thioredoxin | cytoplasm | - | HK51_RS08255 | -

Genes: HK51_RS00890, HK51_RS11575, HK51_RS11570, WP_002888347.1, WP_004152239.1, HK51_RS11580, HK51_RS11560, HK51_RS02675, WP_002913827.1, HK51_RS11130, HK51_RS08255

Subsystem: Others